Pathway: Carbon metabolism - Verrucomicrobia bacterium S94
KEGG pathway vbs01200
Organism: Verrucomicrobia bacterium S94 (Prokaryotes > Bacteria > Verrucomicrobiota > unclassified Verrucomicrobia)
Genes are placed on KEGG's reference pathway by orthology. The organism may not use every step.
Class: Pathway map

Carbon metabolism is the most basic aspect of life. This map presents an overall view of central carbon metabolism, where the number of carbons is shown for each compound denoted by a circle, excluding a cofactor (CoA, CoM, THF, or THMPT) that is replaced by an asterisk. The map contains carbon utilization pathways of glycolysis (map00010), pentose phosphate pathway (map00030), and citrate cycle (map00020), and six known carbon fixation pathways (map00710 and map00720) as well as some pathways of methane metabolism (map00680). The six carbon fixation pathways are: (1) reductive pentose phosphate cycle (Calvin cycle) in plants and cyanobacteria that perform oxygenic photosynthesis, (2) reductive citrate cycle in photosynthetic green sulfur bacteria and some chemolithoautotrophs, (3) 3-hydroxypropionate bi-cycle in photosynthetic green nonsulfur bacteria, two variants of 4-hydroxybutyrate pathways in Crenarchaeota called (4) hydroxypropionate-hydroxybutyrate cycle and (5) dicarboxylate-hydroxybutyrate cycle, and (6) reductive acetyl-CoA pathway in methanogenic bacteria.

Glycolysis (Embden-Meyerhof pathway), glucose => pyruvate (module M00001, complete in this genome):
1) alpha-D-Glucose => alpha-D-Glucose 6-phosphate. ATP + alpha-D-Glucose <=> ADP + alpha-D-Glucose 6-phosphate (R01786, EC 2.7.1.1). Catalysed by hexokinase: EGM51_09285, EGM51_09290.
2) alpha-D-Glucose 6-phosphate <=> D-Fructose 6-phosphate (R13199, EC 5.3.1.9). Catalysed by glucose-6-phosphate isomerase: EGM51_03780.
3) D-Fructose 6-phosphate => D-Fructose 1,6-bisphosphate. ATP + D-Fructose 6-phosphate <=> ADP + D-Fructose 1,6-bisphosphate (R00756, EC 2.7.1.11). Catalysed by 6-phosphofructokinase 1: EGM51_13735, EGM51_16775; ATP-dependent phosphofructokinase / diphosphate-dependent phosphofructokinase: EGM51_06525.
4) D-Fructose 1,6-bisphosphate <=> Glycerone phosphate + D-Glyceraldehyde 3-phosphate (R01068, EC 4.1.2.13). Catalysed by fructose-bisphosphate aldolase, class II: EGM51_06160, fbaA (EGM51_17680).
5) Glycerone phosphate <=> D-Glyceraldehyde 3-phosphate. D-Glyceraldehyde 3-phosphate <=> Glycerone phosphate (R01015, EC 5.3.1.1). Catalysed by triosephosphate isomerase (TIM): EGM51_07565.
6) D-Glyceraldehyde 3-phosphate <=> 3-Phospho-D-glyceroyl phosphate. D-Glyceraldehyde 3-phosphate + Orthophosphate + NAD+ <=> 3-Phospho-D-glyceroyl phosphate + NADH + H+ (R01061, EC 1.2.1.12). Catalysed by glyceraldehyde 3-phosphate dehydrogenase (phosphorylating): gap (EGM51_09020).
7) 3-Phospho-D-glyceroyl phosphate <=> 3-Phospho-D-glycerate. ATP + 3-Phospho-D-glycerate <=> ADP + 3-Phospho-D-glyceroyl phosphate (R01512, EC 2.7.2.3). Catalysed by phosphoglycerate kinase: EGM51_09000.
8) 3-Phospho-D-glycerate <=> 2-Phospho-D-glycerate. 2-Phospho-D-glycerate <=> 3-Phospho-D-glycerate (R01518, EC 5.4.2.12). Catalysed by 2,3-bisphosphoglycerate-independent phosphoglycerate mutase: EGM51_03375, EGM51_07170; 2,3-bisphosphoglycerate-independent phosphoglycerate mutase: EGM51_17035.
9) 2-Phospho-D-glycerate <=> Phosphoenolpyruvate. 2-Phospho-D-glycerate <=> Phosphoenolpyruvate + H2O (R00658, EC 4.2.1.11). Catalysed by enolase 1/2/3: EGM51_16420.
10) Phosphoenolpyruvate => Pyruvate. ATP + Pyruvate <=> ADP + Phosphoenolpyruvate (R00200, EC 2.7.1.40). Catalysed by pyruvate kinase: pyk (EGM51_13570).

Citrate cycle (TCA cycle, Krebs cycle) (module M00009, complete in this genome):
1) Acetyl-CoA + Oxaloacetate <=> Citrate. Citrate + CoA <=> Acetyl-CoA + H2O + Oxaloacetate (R00351, EC 2.3.3.1). Catalysed by citrate synthase: EGM51_05085, EGM51_13955.
2) Citrate => Isocitrate. Citrate <=> cis-Aconitate + H2O (R01325, EC 4.2.1.3). Catalysed by aconitate hydratase 2 / 2-methylisocitrate dehydratase: acnB (EGM51_13610). Then: Isocitrate <=> cis-Aconitate + H2O (R01900, EC 4.2.1.3). Catalysed by aconitate hydratase 2 / 2-methylisocitrate dehydratase: acnB. Alternatively: Citrate <=> Isocitrate (R01324, EC 4.2.1.3). Catalysed by aconitate hydratase 2 / 2-methylisocitrate dehydratase: acnB.
3) Isocitrate => 2-Oxoglutarate. Isocitrate + NADP+ <=> Oxalosuccinate + NADPH + H+ (R01899, EC 1.1.1.42). Catalysed by isocitrate dehydrogenase: EGM51_01575, EGM51_04225. Then: Oxalosuccinate <=> 2-Oxoglutarate + CO2 (R00268, EC 1.1.1.42). Catalysed by isocitrate dehydrogenase: EGM51_01575, EGM51_04225. Alternatively: Isocitrate + NADP+ <=> 2-Oxoglutarate + CO2 + NADPH + H+ (R00267, EC 1.1.1.42). Catalysed by isocitrate dehydrogenase: EGM51_01575, EGM51_04225.
4) 2-Oxoglutarate + Enzyme N6-(lipoyl)lysine => [Dihydrolipoyllysine-residue succinyltransferase] S-succinyldihydrolipoyllysine. Reaction R00621 then R03316 or R01700. No gene is listed for this step.
5) [Dihydrolipoyllysine-residue succinyltransferase] S-succinyldihydrolipoyllysine => Succinyl-CoA + Enzyme N6-(dihydrolipoyl)lysine. Reaction R02570. No gene is listed for this step.
6) Enzyme N6-(dihydrolipoyl)lysine => Enzyme N6-(lipoyl)lysine. Enzyme N6-(dihydrolipoyl)lysine + NAD+ <=> Enzyme N6-(lipoyl)lysine + NADH + H+ (R07618, EC 1.8.1.4). Catalysed by dihydrolipoyl dehydrogenase: lpdA (EGM51_09055).
- Alternative to steps 4-5: 2-Oxoglutarate <=> Succinyl-CoA. 2 Reduced ferredoxin + Succinyl-CoA + CO2 + 2 H+ <=> 2 Oxidized ferredoxin + 2-Oxoglutarate + CoA (R01197, EC 1.2.7.11, 1.2.7.3). Catalysed by 2-oxoglutarate/2-oxoacid ferredoxin oxidoreductase subunit alpha: EGM51_02070; 2-oxoglutarate/2-oxoacid ferredoxin oxidoreductase subunit beta: EGM51_02065.
7) Succinyl-CoA <=> Succinate. ATP + Succinate + CoA <=> ADP + Orthophosphate + Succinyl-CoA (R00405, EC 6.2.1.5). Catalysed by succinyl-CoA synthetase alpha subunit: sucD (EGM51_13960); succinyl-CoA synthetase beta subunit: EGM51_13965.
8) Succinate <=> Fumarate. Quinone + Succinate <=> Hydroquinone + Fumarate (R02164, EC 1.3.5.1). Catalysed by succinate dehydrogenase flavoprotein subunit: EGM51_13975; succinate dehydrogenase iron-sulfur subunit: EGM51_13970; succinate dehydrogenase cytochrome b subunit: EGM51_13980.
9) Fumarate <=> (S)-Malate. (S)-Malate <=> Fumarate + H2O (R01082, EC 4.2.1.2). Catalysed by fumarate hydratase, class I: EGM51_12065.
10) (S)-Malate <=> Oxaloacetate. (S)-Malate + NAD+ <=> Oxaloacetate + NADH + H+ (R00342, EC 1.1.1.37). Catalysed by malate dehydrogenase: mdh (EGM51_14380).

Pentose phosphate pathway, oxidative phase, glucose-6P => ribulose-5P (module M00006, complete in this genome):
1) beta-D-Glucose 6-phosphate => D-Glucono-1,5-lactone 6-phosphate. beta-D-Glucose 6-phosphate + NADP+ <=> D-Glucono-1,5-lactone 6-phosphate + NADPH + H+ (R02736, EC 1.1.1.363, 1.1.1.49). Catalysed by glucose-6-phosphate 1-dehydrogenase: zwf (EGM51_01590). Alternatively: beta-D-Glucose 6-phosphate + NAD+ <=> D-Glucono-1,5-lactone 6-phosphate + NADH + H+ (R10907, EC 1.1.1.363). Catalysed by glucose-6-phosphate 1-dehydrogenase: zwf.
2) D-Glucono-1,5-lactone 6-phosphate => 6-Phospho-D-gluconate. D-Glucono-1,5-lactone 6-phosphate + H2O <=> 6-Phospho-D-gluconate (R02035, EC 3.1.1.31). Catalysed by 6-phosphogluconolactonase: EGM51_03630; 6-phosphogluconolactonase: EGM51_10800.
3) 6-Phospho-D-gluconate => D-Ribulose 5-phosphate. 6-Phospho-D-gluconate + NADP+ <=> D-Ribulose 5-phosphate + CO2 + NADPH + H+ (R01528, EC 1.1.1.44). Catalysed by 6-phosphogluconate dehydrogenase: gnd (EGM51_09720). Alternatively: 6-Phospho-D-gluconate + NAD+ <=> D-Ribulose 5-phosphate + CO2 + NADH + H+ (R10221, EC 1.1.1.343). Catalysed by 6-phosphogluconate dehydrogenase: gnd.

Glycine cleavage system (module M00621, complete in this genome):
1) Glycine + Lipoylprotein <=> [Protein]-S8-aminomethyldihydrolipoyllysine + CO2 (R03425, EC 1.4.4.2). Catalysed by glycine cleavage system P protein (glycine dehydrogenase) subunit 1: EGM51_07760; glycine cleavage system P protein (glycine dehydrogenase) subunit 2: EGM51_07755.
2) [Protein]-S8-aminomethyldihydrolipoyllysine + Tetrahydrofolate <=> Dihydrolipoylprotein + 5,10-Methylenetetrahydrofolate + Ammonia (R04125, EC 2.1.2.10). Catalysed by glycine cleavage system T protein (aminomethyltransferase): gcvT (EGM51_07765).
3) Dihydrolipoylprotein => Lipoylprotein. Dihydrolipoylprotein + NAD+ <=> Lipoylprotein + NADH + H+ (R03815, EC 1.8.1.4). Catalysed by dihydrolipoyl dehydrogenase: lpdA.
4) From the substrate of step 2: Glycine + Tetrahydrofolate => Ammonia + 5,10-Methylenetetrahydrofolate. Glycine + Tetrahydrofolate + NAD+ <=> 5,10-Methylenetetrahydrofolate + Ammonia + CO2 + NADH + H+ (R01221, EC 1.4.1.27). Catalysed by glycine cleavage system P protein (glycine dehydrogenase) subunit 1: EGM51_07760; glycine cleavage system P protein (glycine dehydrogenase) subunit 2: EGM51_07755; dihydrolipoyl dehydrogenase: lpdA; glycine cleavage system T protein (aminomethyltransferase): gcvT; glycine cleavage system H protein: gcvH (EGM51_02380).

Pyruvate oxidation, pyruvate => acetyl-CoA (module M00307, complete in this genome):
1) Pyruvate + Thiamin diphosphate => 2-(alpha-Hydroxyethyl)thiamine diphosphate. Pyruvate + Thiamin diphosphate <=> 2-(alpha-Hydroxyethyl)thiamine diphosphate + CO2 (R00014, EC 1.2.4.1). Catalysed by pyruvate dehydrogenase E1 component: aceE (EGM51_02975).
2) 2-(alpha-Hydroxyethyl)thiamine diphosphate + Enzyme N6-(lipoyl)lysine <=> [Dihydrolipoyllysine-residue acetyltransferase] S-acetyldihydrolipoyllysine + Thiamin diphosphate (R03270, EC 1.2.4.1). Catalysed by pyruvate dehydrogenase E1 component: aceE.
3) [Dihydrolipoyllysine-residue acetyltransferase] S-acetyldihydrolipoyllysine => Acetyl-CoA + Enzyme N6-(dihydrolipoyl)lysine. Acetyl-CoA + Enzyme N6-(dihydrolipoyl)lysine <=> CoA + [Dihydrolipoyllysine-residue acetyltransferase] S-acetyldihydrolipoyllysine (R02569, EC 2.3.1.12). Catalysed by pyruvate dehydrogenase E2 component (dihydrolipoyllysine-residue acetyltransferase): EGM51_02980.
- Alternative to steps 1-3: Pyruvate => Acetyl-CoA. Pyruvate + CoA + NAD+ <=> Acetyl-CoA + CO2 + NADH + H+ (R00209, EC 1.2.1.104). Catalysed by pyruvate dehydrogenase E1 component: aceE; dihydrolipoyl dehydrogenase: lpdA; pyruvate dehydrogenase E2 component (dihydrolipoyllysine-residue acetyltransferase): EGM51_02980. Alternatively: 2 Reduced ferredoxin + Acetyl-CoA + CO2 + 2 H+ <=> 2 Oxidized ferredoxin + Pyruvate + CoA (R01196, EC 1.2.7.1, 1.2.7.11). Catalysed by 2-oxoglutarate/2-oxoacid ferredoxin oxidoreductase subunit alpha: EGM51_02070; 2-oxoglutarate/2-oxoacid ferredoxin oxidoreductase subunit beta: EGM51_02065; pyruvate-ferredoxin/flavodoxin oxidoreductase: nifJ (EGM51_02670). Alternatively: Pyruvate + CoA + Oxidized flavodoxin <=> Acetyl-CoA + CO2 + Reduced flavodoxin (R10866, EC 1.2.8.1). Catalysed by pyruvate-ferredoxin/flavodoxin oxidoreductase: nifJ.
4) Enzyme N6-(dihydrolipoyl)lysine => Enzyme N6-(lipoyl)lysine. Reaction R07618 (lpdA), as in step 6 of module M00009.

Cysteine biosynthesis, serine => cysteine (module M00021, complete in this genome):
1) L-Serine => O-Acetyl-L-serine. L-Serine + Acetyl-CoA <=> O-Acetyl-L-serine + CoA (R00586, EC 2.3.1.30). Catalysed by serine O-acetyltransferase: EGM51_10040.
2) O-Acetyl-L-serine + Hydrogen sulfide => L-Cysteine. O-Acetyl-L-serine + Hydrogen sulfide <=> L-Cysteine + Acetate (R00897, EC 2.5.1.47). Catalysed by cysteine synthase: cysK (EGM51_03815).

Phosphate acetyltransferase-acetate kinase pathway, acetyl-CoA => acetate (module M00579, complete in this genome):
1) Acetyl-CoA <=> Acetyl phosphate. Acetyl-CoA + Orthophosphate <=> CoA + Acetyl phosphate (R00230, EC 2.3.1.8). Catalysed by phosphate acetyltransferase: EGM51_10295.
2) Acetyl phosphate <=> Acetate. ATP + Acetate <=> ADP + Acetyl phosphate (R00315, EC 2.7.2.1). Catalysed by acetate kinase: EGM51_09395, EGM51_09400.

Reductive citrate cycle (Arnon-Buchanan cycle) (module M00173, partly present):
1) Acetyl-CoA <=> Pyruvate. Reaction R01196 (EGM51_02070, EGM51_02065, nifJ), as in the alternative to steps 1-3 of module M00307. Alternatively: Reaction R10866 (nifJ), as in the alternative to steps 1-3 of module M00307.
2) Pyruvate => Phosphoenolpyruvate. ATP + Pyruvate + H2O <=> AMP + Phosphoenolpyruvate + Orthophosphate (R00199, EC 2.7.9.2). Catalysed by pyruvate, water dikinase: EGM51_13385.
3) Phosphoenolpyruvate => Oxaloacetate. Orthophosphate + Oxaloacetate <=> H2O + Phosphoenolpyruvate + CO2 (R00345, EC 4.1.1.31). Catalysed by phosphoenolpyruvate carboxylase: EGM51_02475.
- Alternative to steps 2-3: Pyruvate => Oxaloacetate. ATP + Pyruvate + HCO3- <=> ADP + Orthophosphate + Oxaloacetate (R00344, EC 6.4.1.1). Catalysed by pyruvate carboxylase subunit B: EGM51_02325.
4) Oxaloacetate <=> (S)-Malate. Reaction R00342 (mdh), as in step 10 of module M00009.
5) (S)-Malate <=> Fumarate. Reaction R01082 (EGM51_12065), as in step 9 of module M00009.
6) Fumarate <=> Succinate. Reaction R02164 (EGM51_13975, EGM51_13970, EGM51_13980), as in step 8 of module M00009.
7) Succinate <=> Succinyl-CoA. Reaction R00405 (sucD, EGM51_13965), as in step 7 of module M00009.
8) Succinyl-CoA <=> 2-Oxoglutarate. Reaction R01197 (EGM51_02070, EGM51_02065), as in the alternative to steps 4-5 of module M00009.
9) 2-Oxoglutarate <=> Isocitrate. Reaction R00267 (EGM51_01575, EGM51_04225), as in step 3 of module M00009.
10) Isocitrate => cis-Aconitate. Reaction R01900 (acnB), as in step 2 of module M00009.
11) cis-Aconitate => Citrate. Reaction R01325 (acnB), as in step 2 of module M00009.
12) Citrate => (3S)-Citryl-CoA. Reaction R01322. No gene is listed for this step.
13) (3S)-Citryl-CoA => Oxaloacetate + Acetyl-CoA. Reaction R00354. No gene is listed for this step.

Pentose phosphate pathway (Pentose phosphate cycle) (module M00004, partly present):
1) beta-D-Glucose 6-phosphate => D-Glucono-1,5-lactone 6-phosphate. Reaction R02736 (zwf), as in step 1 of module M00006. Alternatively: Reaction R10907 (zwf), as in step 1 of module M00006.
2) D-Glucono-1,5-lactone 6-phosphate => 6-Phospho-D-gluconate. Reaction R02035 (EGM51_03630, EGM51_10800), as in step 2 of module M00006.
3) 6-Phospho-D-gluconate => D-Ribulose 5-phosphate. Reaction R01528 (gnd), as in step 3 of module M00006. Alternatively: Reaction R10221 (gnd), as in step 3 of module M00006.
4) D-Ribulose 5-phosphate <=> D-Xylulose 5-phosphate (R01529, EC 5.1.3.1). Catalysed by ribulose-phosphate 3-epimerase: rpe (EGM51_17065).
5) From the product of step 3: D-Ribulose 5-phosphate <=> D-Ribose 5-phosphate. Reaction R01056. No gene is listed for this step.
6) D-Ribose 5-phosphate + D-Xylulose 5-phosphate <=> Sedoheptulose 7-phosphate + D-Glyceraldehyde 3-phosphate. Sedoheptulose 7-phosphate + D-Glyceraldehyde 3-phosphate <=> D-Ribose 5-phosphate + D-Xylulose 5-phosphate (R01641, EC 2.2.1.1). Catalysed by transketolase: tkt (EGM51_07850).
7) Sedoheptulose 7-phosphate + D-Glyceraldehyde 3-phosphate <=> D-Erythrose 4-phosphate + D-Fructose 6-phosphate. Reaction R08575. No gene is listed for this step.
8) D-Erythrose 4-phosphate + D-Xylulose 5-phosphate <=> D-Fructose 6-phosphate + D-Glyceraldehyde 3-phosphate. D-Fructose 6-phosphate + D-Glyceraldehyde 3-phosphate <=> D-Erythrose 4-phosphate + D-Xylulose 5-phosphate (R01067, EC 2.2.1.1). Catalysed by transketolase: tkt.
9) D-Fructose 6-phosphate <=> alpha-D-Glucose 6-phosphate. Reaction R13199 (EGM51_03780), as in step 2 of module M00001.
10) alpha-D-Glucose 6-phosphate <=> beta-D-Glucose 6-phosphate (R02739, EC 5.3.1.9). Catalysed by glucose-6-phosphate isomerase: EGM51_03780.

Semi-phosphorylative Entner-Doudoroff pathway, gluconate => glycerate-3P (module M00308, partly present):
1) D-Gluconic acid => 2-Dehydro-3-deoxy-D-gluconate. Reaction R01538. No gene is listed for this step.
2) 2-Dehydro-3-deoxy-D-gluconate => 2-Dehydro-3-deoxy-6-phospho-D-gluconate. ATP + 2-Dehydro-3-deoxy-D-gluconate <=> ADP + 2-Dehydro-3-deoxy-6-phospho-D-gluconate (R01541, EC 2.7.1.45). Catalysed by 2-dehydro-3-deoxygluconokinase: EGM51_06130, EGM51_09725.
3) 2-Dehydro-3-deoxy-6-phospho-D-gluconate <=> D-Glyceraldehyde 3-phosphate + Pyruvate (R05605, EC 4.1.2.14). Catalysed by 2-dehydro-3-deoxyphosphogluconate aldolase / (4S)-4-hydroxy-2-oxoglutarate aldolase: eda (EGM51_02705), eda (EGM51_06125).
4) D-Glyceraldehyde 3-phosphate <=> 3-Phospho-D-glyceroyl phosphate. Reaction R01061 (gap), as in step 6 of module M00001.
5) 3-Phospho-D-glyceroyl phosphate <=> 3-Phospho-D-glycerate. Reaction R01512 (EGM51_09000), as in step 7 of module M00001.

Serine biosynthesis, glycerate-3P => serine (module M00020, partly present):
1) 3-Phospho-D-glycerate => 3-Phosphonooxypyruvate. 3-Phospho-D-glycerate + NAD+ <=> 3-Phosphonooxypyruvate + NADH + H+ (R01513, EC 1.1.1.95). Catalysed by D-3-phosphoglycerate dehydrogenase / 2-oxoglutarate reductase: EGM51_11430.
2) 3-Phosphonooxypyruvate => O-Phospho-L-serine. O-Phospho-L-serine + 2-Oxoglutarate <=> 3-Phosphonooxypyruvate + L-Glutamate (R04173, EC 2.6.1.52). Catalysed by phosphoserine aminotransferase: serC (EGM51_17655).
3) O-Phospho-L-serine => L-Serine. Reaction R00582. No gene is listed for this step.

Further reactions:
- Acetyl-CoA => Malonyl-CoA. ATP + Acetyl-CoA + HCO3- <=> ADP + Orthophosphate + Malonyl-CoA (R00742, EC 6.4.1.2). Catalysed by acetyl-CoA carboxylase, biotin carboxylase subunit: accC (EGM51_11050); acetyl-CoA carboxylase carboxyl transferase subunit alpha: EGM51_03485; acetyl-CoA carboxylase carboxyl transferase subunit beta: EGM51_12590; acetyl-CoA carboxylase biotin carboxyl carrier protein: accB (EGM51_11055).
- D-Erythrose 4-phosphate + Glycerone phosphate => Sedoheptulose 1,7-bisphosphate. Sedoheptulose 1,7-bisphosphate <=> Glycerone phosphate + D-Erythrose 4-phosphate (R01829, EC 4.1.2.13). Catalysed by fructose-bisphosphate aldolase, class II: EGM51_06160, fbaA.
- Glycine => L-Serine. 5,10-Methylenetetrahydrofolate + Glycine + H2O <=> Tetrahydrofolate + L-Serine (R00945, EC 2.1.2.1). Catalysed by glycine hydroxymethyltransferase: rpiB (EGM51_17435).
- CO2 <=> Formylmethanofuran. Formylmethanofuran + 2 Oxidized ferredoxin + H2O <=> Methanofuran + 2 Reduced ferredoxin + CO2 + 2 H+ (R03015, EC 1.2.7.12). Catalysed by formylmethanofuran dehydrogenase subunit E: EGM51_16175.
- Acetate => Acetyl-CoA. ATP + Acetate + CoA <=> AMP + Diphosphate + Acetyl-CoA (R00235, EC 6.2.1.1). Catalysed by acetyl-CoA synthetase: acs (EGM51_07055).
- 10-Formyltetrahydrofolate => 5,10-Methenyltetrahydrofolate. 5,10-Methenyltetrahydrofolate + H2O <=> 10-Formyltetrahydrofolate + H+ (R01655, EC 3.5.4.9). Catalysed by methylenetetrahydrofolate dehydrogenase (NADP+) / methenyltetrahydrofolate cyclohydrolase: EGM51_03060, folD (EGM51_07735).
- 5,10-Methenyltetrahydrofolate => 5,10-Methylenetetrahydrofolate. 5,10-Methylenetetrahydrofolate + NADP+ <=> 5,10-Methenyltetrahydrofolate + NADPH (R01220, EC 1.5.1.5). Catalysed by methylenetetrahydrofolate dehydrogenase (NADP+) / methenyltetrahydrofolate cyclohydrolase: EGM51_03060, folD.
- 5,10-Methylenetetrahydrofolate => 5-Methyltetrahydrofolate. 5-Methyltetrahydrofolate + NAD+ <=> 5,10-Methylenetetrahydrofolate + NADH + H+ (R07168, EC 1.5.1.54). Catalysed by methylenetetrahydrofolate reductase (NADH): EGM51_03055.
- D-Ribose 5-phosphate <=> 5-Phospho-alpha-D-ribose 1-diphosphate. ATP + D-Ribose 5-phosphate <=> AMP + 5-Phospho-alpha-D-ribose 1-diphosphate (R01049, EC 2.7.6.1). Catalysed by ribose-phosphate pyrophosphokinase: EGM51_17115.
- 2-Oxoglutarate <=> L-Glutamate. L-Glutamate + NADP+ + H2O <=> 2-Oxoglutarate + Ammonia + NADPH + H+ (R00248, EC 1.4.1.3). Catalysed by glutamate dehydrogenase (NAD(P)+): EGM51_04095.
- (Z)-But-2-ene-1,2,3-tricarboxylate <=> (2S,3R)-3-Hydroxybutane-1,2,3-tricarboxylate. (2S,3R)-3-Hydroxybutane-1,2,3-tricarboxylate <=> (Z)-But-2-ene-1,2,3-tricarboxylate + H2O (R04425, EC 4.2.1.99). Catalysed by aconitate hydratase 2 / 2-methylisocitrate dehydratase: acnB.
- 2-Oxoglutarate => Succinyl-CoA. 2-Oxoglutarate + CoA + NAD+ <=> Succinyl-CoA + CO2 + NADH + H+ (R08549, EC 1.2.1.105). Catalysed by dihydrolipoyl dehydrogenase: lpdA.
- alpha-D-Glucose 6-phosphate <=> beta-D-Fructose 6-phosphate (R02740, EC 5.3.1.9). Catalysed by glucose-6-phosphate isomerase: EGM51_03780.
- L-Serine => Ammonia + Pyruvate. L-Serine <=> Pyruvate + Ammonia (R00220, EC 4.3.1.19). Catalysed by threonine dehydratase: EGM51_13310.
- Formylmethanofuran => Formate. Formylmethanofuran + H2O <=> Formate + Methanofuran (R08060, EC 1.2.7.12). Catalysed by formylmethanofuran dehydrogenase subunit E: EGM51_16175.

Modules complete in this genome:
- Cysteine biosynthesis, serine => cysteine (M00021)
- Citrate cycle, first carbon oxidation, oxaloacetate => 2-oxoglutarate (M00010)
- Citrate cycle, second carbon oxidation, 2-oxoglutarate => oxaloacetate (M00011)
- Glycolysis, core module involving three-carbon compounds (M00002)
- PRPP biosynthesis, ribose-5P => PRPP (M00005)
- Pentose phosphate pathway, oxidative phase, glucose-6P => ribulose-5P (M00006)
- Glycolysis (Embden-Meyerhof pathway), glucose => pyruvate (M00001)
- Citrate cycle (TCA cycle, Krebs cycle) (M00009)
- Glycine cleavage system (M00621)
- Phosphate acetyltransferase-acetate kinase pathway, acetyl-CoA => acetate (M00579)
- CAM (Crassulacean acid metabolism), dark (M00168)
- Pyruvate oxidation, pyruvate => acetyl-CoA (M00307)
